Path2Models BMID000000142701: Biosynthesis of siderophore group nonribosomal peptides
Organism: Listeria monocytogenes SLCC2376
1 reaction and 1 gene.
The model assigns no subsystems; reactions are grouped by the KEGG pathway of their KEGG reaction, so a group may be only a fragment of its pathway. Arrows are two-way because the pipeline did not curate directions.

reaction | equation | compartment | EC | gene rule | PMID
chorismate hydroxymutase | chorismate(2-) <-> isochorismate(2-) | intracellular | 5.4.4.2, 5.4.99.6 | LMOSLCC2376_1635 | -